One subsystem of . (ModelSEED/MicrobiomeNotebooks), a genome-scale metabolic model of Alistipes finegoldii DSM 17242: 18 reactions and 20 genes.
The model file names no subsystems; reactions are grouped by the subsystem or pathway that their identifiers have in BiGG, VMH, KEGG or MetaCyc, so a group may be only a fragment of its pathway.

1. ATP:L-aspartate 4-phosphotransferase, EC 2.7.2.4
   ATP + L-Aspartate <-> ADP + 4-Phospho-L-aspartate  (cytosol)
   Genes: LHJMMB_04470

2. L-Aspartate-4-semialdehyde:NADP+ oxidoreductase (phosphorylating), EC 1.2.1.11
   NADPH + H+ + 4-Phospho-L-aspartate -> NADP + Phosphate + L-Aspartate4-semialdehyde  (cytosol)
   Genes: LHJMMB_04445

3. L-Homoserine:NAD+ oxidoreductase, EC 1.1.1.3
   NAD + L-Homoserine <-> NADH + H+ + L-Aspartate4-semialdehyde  (cytosol)
   Genes: LHJMMB_16205

4. L-Homoserine:NADP+ oxidoreductase, EC 1.1.1.3
   NADP + L-Homoserine <-> NADPH + H+ + L-Aspartate4-semialdehyde  (cytosol)
   Genes: LHJMMB_16205

5. ATP:L-homoserine O-phosphotransferase, EC 2.7.1.39
   ATP + L-Homoserine -> ADP + H+ + O-Phospho-L-homoserine  (cytosol)
   Genes: LHJMMB_07220

6. O-phospho-L-homoserine phosphate-lyase (adding water;L-threonine-forming), EC 4.2.3.1, 4.2.99.2
   H2O + O-Phospho-L-homoserine -> Phosphate + L-Threonine  (cytosol)
   Genes: LHJMMB_07215

7. L-Threonine:NAD+ oxidoreductase, EC 1.1.1.103
   NAD + L-Threonine <-> NADH + H+ + L-2-Amino-acetoacetate  (cytosol)
   Genes: LHJMMB_05830

8. O-phospho-L-serine phosphohydrolase, EC 3.1.3.3
   H2O + phosphoserine -> Phosphate + L-Serine  (cytosol)
   Genes: LHJMMB_07465 or LHJMMB_13990

9. L-serine ammonia-lyase, EC 4.2.1.13, 4.3.1.17, 4.3.1.19
   L-Serine -> NH3 + Pyruvate  (cytosol)
   Genes: LHJMMB_10205 and LHJMMB_10205

10. 5,10-Methylenetetrahydrofolate:glycine hydroxymethyltransferase, EC 2.1.2.1
   H2O + Glycine + 5-10-Methylenetetrahydrofolate <-> L-Serine + Tetrahydrofolate  (cytosol)
   Genes: LHJMMB_15310

11. L-serine hydro-lyase [adding 1-C-(indol-3-yl)glycerol 3-phosphate; L-tryptophan and glyceraldehyde-3-phosphate-forming], EC 4.2.1.20
   L-Serine + Indoleglycerol phosphate -> H2O + L-Tryptophan + Glyceraldehyde3-phosphate  (cytosol)

12. S-aminomethyldihydrolipoylprotein:(6S)-tetrahydrofolate aminomethyltransferase (ammonia-forming), EC 2.1.2.10
   Tetrahydrofolate + S-Aminomethyldihydrolipoylprotein -> NH3 + 5-10-Methylenetetrahydrofolate + Dihydrolipolprotein  (cytosol)
   Genes: LHJMMB_04610 and LHJMMB_09895

13. dihydrolipoylprotein:NAD+ oxidoreductase, EC 1.8.1.4
   NAD + Dihydrolipolprotein <-> NADH + H+ + Lipoylprotein  (cytosol)
   Genes: LHJMMB_16405

14. glycine:lipoylprotein oxidoreductase (decarboxylating and acceptor-aminomethylating), EC 1.4.4.2
   Glycine + H+ + Lipoylprotein -> CO2 + S-Aminomethyldihydrolipoylprotein  (cytosol)
   Genes: LHJMMB_05600

15. 3-Phospho-D-glycerate:NAD+ 2-oxidoreductase, EC 1.1.1.95
   NAD + 3-Phosphoglycerate <-> NADH + H+ + 3-Phosphonooxypyruvate  (cytosol)
   Genes: LHJMMB_14745 or LHJMMB_16320

16. 3-Phosphoserine:2-oxoglutarate aminotransferase, EC 2.6.1.52
   2-Oxoglutarate + phosphoserine <-> L-Glutamate + 3-Phosphonooxypyruvate  (cytosol)
   Genes: LHJMMB_16325

17. choline dehydrogenase, EC 1.1.1.1
   NAD + Choline <-> NADH + H+ + Betaine aldehyde  (cytosol)
   Genes: LHJMMB_11885

18. Acetyl-CoA:glycine C-acetyltransferase, EC 2.3.1.29
   Acetyl-CoA + Glycine -> CoA + L-2-Amino-acetoacetate  (cytosol)
   Genes: LHJMMB_06045 or LHJMMB_07265

Subsystem: Glycine, serine and threonine metabolism